Cardiolipin Biosynthesis CL(20:5(5Z,8Z,11Z,14Z,17Z)/16:1(9Z)/16:1(9Z)/18:1(9Z)) (SMP0236591)

Organism: Homo sapiens
Category: Metabolite Pathway / Metabolic

Reactions among these elements
1. Dihydroxyacetone phosphate + NADH => Glycerol 3-phosphate + NAD; catalysed by Glycerol-3-phosphate dehydrogenase [NAD(+)], cytoplasmic (GPD1)
2. Eicosapentaenoyl-CoA + Glycerol 3-phosphate => Coenzyme A + LysoPA(20:5(5Z,8Z,11Z,14Z,17Z)/0:0); catalysed by Glycerol-3-phosphate acyltransferase (GPAM)

Proteins
Glycerol-3-phosphate dehydrogenase [NAD(+)], cytoplasmic (GPD1, P21695); 1-Acyl-sn-glycerol-3-phosphate acyltransferase epsilon (AGPAT5, Q9NUQ2); Phosphatidate cytidylyltransferase 2 (CDS2, O95674); CDP-diacylglycerol--glycerol-3-phosphate 3-phosphatidyltransferase, mitochondrial (PGS1, Q32NB8); Phosphatidylglycerophosphatase and protein-tyrosine phosphatase 1 (PTPMT1, Q8WUK0); Cardiolipin synthase (CRLS1, Q9UJA2); Glycerol-3-phosphate acyltransferase

Genes in the diagram
GPAM

Metabolites
CDP-DG(16:1(9Z)/18:1(9Z)); Coenzyme A; Cytidine monophosphate; Cytidine triphosphate; Dihydroxyacetone phosphate; Eicosapentaenoyl-CoA; Glycerol 3-phosphate; Hydrogen Ion; LysoPA(20:5(5Z,8Z,11Z,14Z,17Z)/0:0); NAD; NADH; PA(20:5(5Z,8Z,11Z,14Z,17Z)/16:1(9Z)); Palmitoleyl-CoA; PG(16:0/16:0); Phosphate; Pyrophosphate; Water

Description
Cardiolipin (CL) is an important component of the inner mitochondrial membrane where it constitutes about 20% of the total lipid composition. It is essential for the optimal function of numerous enzymes that are involved in mitochondrial energy metabolism (Wikipedia). Cardiolipin biosynthesis occurs mainly in the mitochondria, but there also exists an alternative synthesis route for CDP-diacylglycerol that takes place in the endoplasmic reticulum. This second route may supplement this pathway. All membrane-localized enzymes are coloured dark green in the image. First, dihydroxyacetone phosphate (or glycerone phosphate) from glycolysis is used by the cytosolic enzyme glycerol-3-phosphate dehydrogenase [NAD(+)] to synthesize sn-glycerol 3-phosphate. Second, the mitochondrial outer membrane enzyme glycerol-3-phosphate acyltransferase esterifies an acyl-group to the sn-1 position of sn-glycerol 3-phosphate to form 1-acyl-sn-glycerol 3-phosphate (lysophosphatidic acid or LPA). Third, the enzyme 1-acyl-sn-glycerol-3-phosphate acyltransferase converts LPA into phosphatidic acid (PA or 1,2-diacyl-sn-glycerol 3-phosphate) by esterifying an acyl-group to the sn-2 position of the glycerol backbone. PA is then transferred to the inner mitochondrial membrane to continue cardiolipin synthesis. Fourth, magnesium-dependent phosphatidate cytidylyltransferase catalyzes the conversion of PA into CDP-diacylglycerol. Fifth, CDP-diacylglycerol--glycerol-3-phosphate 3-phosphatidyltransferase synthesizes phosphatidylglycerophosphate (PGP). Sixth, phosphatidylglycerophosphatase and protein-tyrosine phosphatase dephosphorylates PGP to form phosphatidylglycerol (PG). Last, cardiolipin synthase catalyzes the synthesis of cardiolipin by transferring a phosphatidyl group from a second CDP-diacylglycerol to PG. It requires a divalent metal cation cofactor.

References
PMID 16678169, PMID 21173190, PMID 22409430, PMID 16460752, PMID 24549054, PMID 7772607, PMID 14702039, PMID 17974005